A KEGG organism pathway
Organism: Stenotrophomonas maltophilia R551-3 (Prokaryotes > Bacteria > other Gammaproteobacteria > Stenotrophomonas) (part 2 of 2)
The steps and any description are KEGG's general ones. This genome's genes are matched to them by orthology.

Further reactions:
Pyruvate <=> Acetyl-CoA. Pyruvate + CoA + NAD+ <=> Acetyl-CoA + CO2 + NADH + H+ (R00209, EC 1.2.1.104). Catalysed by pyruvate dehydrogenase E1 component: Smal_0365, Smal_1488; dihydrolipoyl dehydrogenase: Smal_2632, Smal_3520; pyruvate dehydrogenase E2 component (dihydrolipoyllysine-residue acetyltransferase): Smal_3521.
L-Tyrosine <=> 3-(4-Hydroxyphenyl)pyruvate. L-Tyrosine + 2-Oxoglutarate <=> 3-(4-Hydroxyphenyl)pyruvate + L-Glutamate (R00734, EC 2.6.1.57, 2.6.1.9). Catalysed by histidinol-phosphate aminotransferase: Smal_1758, Smal_2584; aromatic-amino-acid transaminase: Smal_0021.
Dimethylallyl diphosphate <=> tRNA containing 6-isopentenyladenosine. Dimethylallyl diphosphate + tRNA adenine <=> Diphosphate + tRNA containing 6-isopentenyladenosine (R01122, EC 2.5.1.75). Catalysed by tRNA dimethylallyltransferase: Smal_1470.
Dimethylallyl diphosphate <=> 1-Hydroxy-2-methyl-2-butenyl 4-diphosphate. Dimethylallyl diphosphate + 2 Oxidized ferredoxin + H2O <=> 1-Hydroxy-2-methyl-2-butenyl 4-diphosphate + 2 Reduced ferredoxin + 2 H+ (R08210, EC 1.17.7.4). Catalysed by 4-hydroxy-3-methylbut-2-en-1-yl diphosphate reductase: Smal_1127.
Menaquinone <=> Menaquinol. Menaquinone + H+ + NADH <=> Menaquinol + NAD+ (R02964, EC 1.6.5.2). Catalysed by NAD(P)H dehydrogenase (quinone): Smal_1807, Smal_2429, Smal_3642; NAD(P)H dehydrogenase (quinone): Smal_0715.
Isochorismate <=> (2S,3S)-2,3-Dihydro-2,3-dihydroxybenzoate. Isochorismate + H2O <=> (2S,3S)-2,3-Dihydro-2,3-dihydroxybenzoate + Pyruvate (R03037, EC 3.3.2.1). Catalysed by bifunctional isochorismate lyase / aryl carrier protein: Smal_2274.
(2S,3S)-2,3-Dihydro-2,3-dihydroxybenzoate <=> 2,3-Dihydroxybenzoate. (2S,3S)-2,3-Dihydro-2,3-dihydroxybenzoate + NAD+ <=> 2,3-Dihydroxybenzoate + NADH + H+ (R01505, EC 1.3.1.28). Catalysed by 2,3-dihydro-2,3-dihydroxybenzoate dehydrogenase: Smal_2271.
2,3-Dihydroxybenzoate <=> Enterochelin. 6 ATP + 3 2,3-Dihydroxybenzoate + 3 L-Serine <=> Enterochelin + 6 AMP + 6 Diphosphate (R07644, EC 6.3.2.14). Catalysed by bifunctional isochorismate lyase / aryl carrier protein: Smal_2274; 2,3-dihydroxybenzoate---[aryl-carrier protein] ligase: Smal_2275; L-serine---[L-seryl-carrier protein] ligase: Smal_2272.
Phylloquinol <=> Phylloquinone. Phylloquinone + NADH + H+ <=> Phylloquinol + NAD+ (R03816, EC 1.6.5.2). Catalysed by NAD(P)H dehydrogenase (quinone): Smal_1807, Smal_2429, Smal_3642; NAD(P)H dehydrogenase (quinone): Smal_0715.
L-Valine <=> 3-Methyl-2-oxobutanoic acid. L-Valine + Pyruvate <=> 3-Methyl-2-oxobutanoic acid + L-Alanine (R01215, EC 2.6.1.66). Catalysed by alanine-synthesizing transaminase: Smal_3366.
L-Valine <=> 3-Methyl-2-oxobutanoic acid. L-Valine + H2O + NAD+ <=> 3-Methyl-2-oxobutanoic acid + Ammonia + NADH + H+ (R01434, EC 1.4.1.9). Catalysed by leucine dehydrogenase: Smal_2953.
L-Isoleucine <=> (S)-3-Methyl-2-oxopentanoic acid. L-Isoleucine + NAD+ + H2O <=> (S)-3-Methyl-2-oxopentanoic acid + Ammonia + NADH + H+ (R02196, EC 1.4.1.9). Catalysed by leucine dehydrogenase: Smal_2953.
2-Oxoglutarate <=> Succinyl-CoA. 2-Oxoglutarate + CoA + NAD+ <=> Succinyl-CoA + CO2 + NADH + H+ (R08549, EC 1.2.1.105). Catalysed by 2-oxoglutarate dehydrogenase E1 component: Smal_2630; dihydrolipoyl dehydrogenase: Smal_2632, Smal_3520; 2-oxoglutarate dehydrogenase E2 component (dihydrolipoamide succinyltransferase): Smal_2631.
L-Glutamate <=> 2-Oxoglutarate. 2 L-Glutamate + NADP+ <=> L-Glutamine + 2-Oxoglutarate + NADPH + H+ (R00114, EC 1.4.1.13). Catalysed by glutamate synthase (NADPH) large chain: Smal_0064; glutamate synthase (NADPH) small chain: Smal_0063.
L-Glutamate <=> L-Glutamyl 5-phosphate. ATP + L-Glutamate <=> ADP + L-Glutamyl 5-phosphate (R00239, EC 2.7.2.11). Catalysed by glutamate 5-kinase: Smal_2721.
L-Glutamate <=> N-Acetyl-L-glutamate. Acetyl-CoA + L-Glutamate <=> CoA + N-Acetyl-L-glutamate (R00259, EC 2.3.1.1). Catalysed by bifunctional N-acetylglutamate synthase/kinase: Smal_2726.
N-Acetyl-L-glutamate <=> N-Acetyl-L-glutamate 5-phosphate. ATP + N-Acetyl-L-glutamate <=> ADP + N-Acetyl-L-glutamate 5-phosphate (R02649, EC 2.7.2.8). Catalysed by bifunctional N-acetylglutamate synthase/kinase: Smal_2726.
Uroporphyrinogen I <=> Coproporphyrinogen I. Uroporphyrinogen I <=> Coproporphyrinogen I + 4 CO2 (R04972, EC 4.1.1.37). Catalysed by uroporphyrinogen decarboxylase: Smal_3039.
Heme <=> Heme O. Heme + H2O + trans,trans-Farnesyl diphosphate <=> Heme O + Diphosphate (R07411, EC 2.5.1.141). Catalysed by heme o synthase: Smal_0319.
Heme O <=> Heme A. Heme O + H2O + 2 Acceptor <=> Heme A + 2 Reduced acceptor (R07412, EC 1.17.99.9). Catalysed by heme a synthase: Smal_0318.
Heme <=> Biliverdin-IX-delta. Heme + 3 Reduced acceptor + 3 Oxygen <=> Biliverdin-IX-delta + CO + Fe2+ + 3 Acceptor + 3 H2O (R11816, EC 1.14.99.58). Catalysed by heme oxygenase (biliverdin-IX-beta and delta-forming): Smal_3312.
3-Phospho-D-glycerate <=> 3-Phospho-D-glyceroyl phosphate. ATP + 3-Phospho-D-glycerate <=> ADP + 3-Phospho-D-glyceroyl phosphate (R01512, EC 2.7.2.3). Catalysed by phosphoglycerate kinase: Smal_3216.
3-Phospho-D-glycerate <=> 3-Phosphonooxypyruvate. 3-Phospho-D-glycerate + NAD+ <=> 3-Phosphonooxypyruvate + NADH + H+ (R01513, EC 1.1.1.95). Catalysed by D-3-phosphoglycerate dehydrogenase / 2-oxoglutarate reductase: Smal_1787.
L-Serine <=> Pyruvate. L-Serine <=> Pyruvate + Ammonia (R00220, EC 4.3.1.17, 4.3.1.19). Catalysed by L-serine dehydratase: Smal_3047; threonine dehydratase: Smal_3331, Smal_3833.
O-Phospho-L-serine <=> 3-Phosphonooxypyruvate. O-Phospho-L-serine + 2-Oxoglutarate <=> 3-Phosphonooxypyruvate + L-Glutamate (R04173, EC 2.6.1.52). Catalysed by phosphoserine aminotransferase: Smal_2540.
L-Serine <=> L-Cysteine. L-Serine + Hydrogen sulfide <=> L-Cysteine + H2O (R00891, EC 4.2.1.22). Catalysed by cystathionine beta-synthase: Smal_0488.
L-Serine <=> L-Cystathionine. L-Serine + L-Homocysteine <=> L-Cystathionine + H2O (R01290, EC 4.2.1.22). Catalysed by cystathionine beta-synthase: Smal_0488.
L-Cystathionine <=> L-Cysteine. L-Cystathionine + H2O <=> L-Cysteine + Ammonia + 2-Oxobutanoate (R01001, EC 4.4.1.1). Catalysed by cystathionine gamma-lyase: Smal_0489.
L-Homocysteine <=> L-Methionine. 5-Methyltetrahydrofolate + L-Homocysteine <=> Tetrahydrofolate + L-Methionine (R00946, EC 2.1.1.13). Catalysed by 5-methyltetrahydrofolate--homocysteine methyltransferase: Smal_2611, Smal_2612.
2-(2'-Methylthio)ethylmalic acid <=> 3-(2'-Methylthio)ethylmalic acid (R08620, EC 4.2.1.170). Catalysed by 3-isopropylmalate/(R)-2-methylmalate dehydratase large subunit: Smal_3334.
2-Oxo-5-methylthiopentanoic acid <=> Homomethionine. 2-Oxo-5-methylthiopentanoic acid + L-Amino acid <=> Homomethionine + 2-Oxo acid (R08622, EC 2.6.1.-). Catalysed by branched-chain amino acid aminotransferase: Smal_0708.
L-Homocysteine <=> L-Methionine. 5-Methyltetrahydropteroyltri-L-glutamate + L-Homocysteine <=> Tetrahydropteroyltri-L-glutamate + L-Methionine (R04405, EC 2.1.1.14). Catalysed by 5-methyltetrahydropteroyltriglutamate--homocysteine methyltransferase: Smal_2042.
2-Phospho-D-glycerate <=> Phosphoenolpyruvate. 2-Phospho-D-glycerate <=> Phosphoenolpyruvate + H2O (R00658, EC 4.2.1.11). Catalysed by enolase 1/2/3: Smal_1452.
2-Phospho-D-glycerate <=> 3-Phospho-D-glycerate (R01518, EC 5.4.2.11). Catalysed by 2,3-bisphosphoglycerate-dependent phosphoglycerate mutase: Smal_1198.
Ammonia <=> L-Glutamine. L-Glutamine + H2O <=> L-Glutamate + Ammonia (R00256, EC 6.3.5.5). Catalysed by carbamoyl-phosphate synthase large subunit: Smal_1812; carbamoyl-phosphate synthase small subunit: Smal_1811.
L-Proline <=> (S)-1-Pyrroline-5-carboxylate. L-Proline + NAD+ <=> (S)-1-Pyrroline-5-carboxylate + NADH + H+ (R01248, EC 1.5.1.2). Catalysed by pyrroline-5-carboxylate reductase: Smal_0929.
L-Proline <=> (S)-1-Pyrroline-5-carboxylate. L-Proline + NADP+ <=> (S)-1-Pyrroline-5-carboxylate + NADPH + H+ (R01251, EC 1.5.1.2). Catalysed by pyrroline-5-carboxylate reductase: Smal_0929.
L-Proline <=> (S)-1-Pyrroline-5-carboxylate. L-Proline + Quinone <=> (S)-1-Pyrroline-5-carboxylate + Hydroquinone (R01253, EC 1.5.5.2). Catalysed by RHH-type transcriptional regulator, proline utilization regulon repressor / proline dehydrogenase / delta 1-pyrroline-5-carboxylate dehydrogenase: Smal_0308.
ATP + Glycerol <=> ADP + sn-Glycerol 3-phosphate (R00847, EC 2.7.1.30). Catalysed by glycerol kinase: Smal_3525.
Phosphatidate <=> CDP-diacylglycerol. CDP-diacylglycerol + H2O <=> CMP + Phosphatidate (R01797, EC 3.6.1.26). Catalysed by CDP-diacylglycerol pyrophosphatase: Smal_2355.
CDP-diacylglycerol <=> Phosphatidylserine. CDP-diacylglycerol + L-Serine <=> CMP + Phosphatidylserine (R01800, EC 2.7.8.8). Catalysed by CDP-diacylglycerol---serine O-phosphatidyltransferase: Smal_0529, Smal_2417.
Phosphatidylserine <=> Phosphatidylethanolamine. Phosphatidylserine <=> Phosphatidylethanolamine + CO2 (R02055, EC 4.1.1.65). Catalysed by phosphatidylserine decarboxylase: Smal_2859.
Phosphatidate <=> CDP-diacylglycerol. CTP + Phosphatidate <=> Diphosphate + CDP-diacylglycerol (R01799, EC 2.7.7.41). Catalysed by phosphatidate cytidylyltransferase: Smal_1260, Smal_3655.
Phosphatidylcholine <=> 1,2-Diacyl-sn-glycerol. Phosphatidylcholine + H2O <=> 1,2-Diacyl-sn-glycerol + Choline phosphate (R01312, EC 3.1.4.3). Catalysed by phospholipase C: Smal_1494.
1,2-Diacyl-sn-glycerol <=> Phosphatidate. ATP + 1,2-Diacyl-sn-glycerol <=> ADP + Phosphatidate (R02240, EC 2.7.1.107). Catalysed by diacylglycerol kinase (ATP): Smal_0655, Smal_2262.
Phosphatidylcholine <=> (9Z,12Z,15Z)-Octadecatrienoic acid. Phosphatidylcholine + H2O <=> 1-Acyl-sn-glycero-3-phosphocholine + (9Z,12Z,15Z)-Octadecatrienoic acid (R07859, EC 3.1.1.4). Catalysed by phospholipase A1/A2: Smal_2651.
Phosphatidylcholine <=> (9Z,12Z,15Z)-Octadecatrienoic acid. Phosphatidylcholine + H2O <=> 2-Acyl-sn-glycero-3-phosphocholine + (9Z,12Z,15Z)-Octadecatrienoic acid (R07860, EC 3.1.1.32). Catalysed by phospholipase A1/A2: Smal_2651.
Phosphatidylethanolamine <=> 1,2-Diacyl-sn-glycerol. Phosphatidylethanolamine + H2O <=> 1,2-Diacyl-sn-glycerol + Ethanolamine phosphate (R02052, EC 3.1.4.3). Catalysed by phospholipase C: Smal_1494.
ADP <=> ATP. ATP + NDP <=> ADP + Nucleoside triphosphate (R00331, EC 2.7.4.6). Catalysed by nucleoside-diphosphate kinase: Smal_1656.
L-Glutamate 5-semialdehyde <=> L-Glutamyl 5-phosphate. L-Glutamate 5-semialdehyde + Orthophosphate + NADP+ <=> L-Glutamyl 5-phosphate + NADPH + H+ (R03313, EC 1.2.1.41). Catalysed by glutamate-5-semialdehyde dehydrogenase: Smal_2720.
N-Acetyl-L-glutamate 5-semialdehyde <=> N-Acetyl-L-glutamate 5-phosphate. N-Acetyl-L-glutamate 5-semialdehyde + Orthophosphate + NADP+ <=> N-Acetyl-L-glutamate 5-phosphate + NADPH + H+ (R03443, EC 1.2.1.38). Catalysed by N-acetyl-gamma-glutamyl-phosphate reductase: Smal_2724.
S-Adenosylmethioninamine + Putrescine <=> Spermidine. S-Adenosylmethioninamine + Putrescine <=> 5'-Methylthioadenosine + Spermidine (R01920, EC 2.5.1.16). Catalysed by spermidine synthase: Smal_3769.
sn-Glycerol 3-phosphate <=> Glycerone phosphate. sn-Glycerol 3-phosphate + NAD+ <=> Glycerone phosphate + NADH + H+ (R00842, EC 1.1.1.94). Catalysed by glycerol-3-phosphate dehydrogenase (NAD(P)+): Smal_0136.
sn-Glycerol 3-phosphate <=> Glycerone phosphate. sn-Glycerol 3-phosphate + NADP+ <=> Glycerone phosphate + NADPH + H+ (R00844, EC 1.1.1.94). Catalysed by glycerol-3-phosphate dehydrogenase (NAD(P)+): Smal_0136.
sn-Glycerol 3-phosphate <=> Glycerone phosphate. sn-Glycerol 3-phosphate + FAD <=> Glycerone phosphate + FADH2 (R00848, EC 1.1.5.3). Catalysed by glycerol-3-phosphate dehydrogenase: Smal_3524.
sn-Glycerol 3-phosphate <=> 1-Acyl-sn-glycerol 3-phosphate. sn-Glycerol 3-phosphate + Acyl-CoA <=> 1-Acyl-sn-glycerol 3-phosphate + CoA (R00851, EC 2.3.1.15). Catalysed by glycerol-3-phosphate O-acyltransferase: Smal_0056.
D-Ribulose 5-phosphate <=> D-Xylulose 5-phosphate (R01529, EC 5.1.3.1). Catalysed by ribulose-phosphate 3-epimerase: Smal_3725.
2-Polyprenyl-6-methoxyphenol <=> 2-Polyprenyl-6-methoxy-1,4-benzoquinone. 2-Polyprenyl-6-methoxyphenol + Oxygen <=> 2-Polyprenyl-6-methoxy-1,4-benzoquinone + H2O (R08773, EC 1.14.13.-). Catalysed by 2-octaprenyl-6-methoxyphenol hydroxylase: Smal_0675.
2-Polyprenyl-6-methoxy-1,4-benzoquinone <=> 2-Polyprenyl-3-methyl-6-methoxy-1,4-benzoquinone. 2-Polyprenyl-6-methoxy-1,4-benzoquinone + S-Adenosyl-L-methionine <=> 2-Polyprenyl-3-methyl-6-methoxy-1,4-benzoquinone + S-Adenosyl-L-homocysteine (R08774). Catalysed by demethylmenaquinone methyltransferase / 2-methoxy-6-polyprenyl-1,4-benzoquinol methylase: Smal_3460.
2-Polyprenyl-3-methyl-6-methoxy-1,4-benzoquinone <=> 2-Polyprenyl-3-methyl-5-hydroxy-6-methoxy-1,4-benzoquinone. 2-Polyprenyl-3-methyl-6-methoxy-1,4-benzoquinone + Reduced acceptor + Oxygen <=> 2-Polyprenyl-3-methyl-5-hydroxy-6-methoxy-1,4-benzoquinone + Acceptor + H2O (R08775, EC 1.14.13.-). Catalysed by 3-demethoxyubiquinol 3-hydroxylase: Smal_0676; 3-demethoxyubiquinol 3-hydroxylase: Smal_3712.
D-Fructose 6-phosphate <=> D-Fructose 1,6-bisphosphate. ATP + D-Fructose 6-phosphate <=> ADP + D-Fructose 1,6-bisphosphate (R00756, EC 2.7.1.11). Catalysed by ATP-dependent phosphofructokinase / diphosphate-dependent phosphofructokinase: Smal_3303.
D-Fructose 1,6-bisphosphate <=> Glycerone phosphate + D-Glyceraldehyde 3-phosphate (R01068, EC 4.1.2.13). Catalysed by fructose-bisphosphate aldolase, class I: Smal_3213.
D-Glyceraldehyde 3-phosphate <=> Glycerone phosphate (R01015, EC 5.3.1.1). Catalysed by triosephosphate isomerase (TIM): Smal_2833.
D-Glyceraldehyde 3-phosphate <=> 3-Phospho-D-glyceroyl phosphate. D-Glyceraldehyde 3-phosphate + Orthophosphate + NAD+ <=> 3-Phospho-D-glyceroyl phosphate + NADH + H+ (R01061, EC 1.2.1.12). Catalysed by glyceraldehyde 3-phosphate dehydrogenase (phosphorylating): Smal_3219.
D-Glyceraldehyde 3-phosphate + D-Fructose 6-phosphate <=> D-Erythrose 4-phosphate + D-Xylulose 5-phosphate. D-Fructose 6-phosphate + D-Glyceraldehyde 3-phosphate <=> D-Erythrose 4-phosphate + D-Xylulose 5-phosphate (R01067, EC 2.2.1.1). Catalysed by transketolase: Smal_3228.
D-Glyceraldehyde 3-phosphate + Sedoheptulose 7-phosphate <=> D-Xylulose 5-phosphate + D-Ribose 5-phosphate. Sedoheptulose 7-phosphate + D-Glyceraldehyde 3-phosphate <=> D-Ribose 5-phosphate + D-Xylulose 5-phosphate (R01641, EC 2.2.1.1). Catalysed by transketolase: Smal_3228.
D-Ribose 5-phosphate <=> 5-Phospho-alpha-D-ribose 1-diphosphate. ATP + D-Ribose 5-phosphate <=> AMP + 5-Phospho-alpha-D-ribose 1-diphosphate (R01049, EC 2.7.6.1). Catalysed by ribose-phosphate pyrophosphokinase: Smal_0726.
D-Ribose 5-phosphate <=> D-Ribulose 5-phosphate (R01056, EC 5.3.1.6). Catalysed by ribose 5-phosphate isomerase A: Smal_3283.
D-Glyceraldehyde 3-phosphate + Sedoheptulose 7-phosphate <=> D-Erythrose 4-phosphate + D-Fructose 6-phosphate. Sedoheptulose 7-phosphate + D-Glyceraldehyde 3-phosphate <=> D-Erythrose 4-phosphate + D-Fructose 6-phosphate (R08575, EC 2.2.1.2). Catalysed by transaldolase: Smal_0685.
D-Fructose 6-phosphate <=> D-Fructose 1,6-bisphosphate. D-Fructose 1,6-bisphosphate + H2O <=> D-Fructose 6-phosphate + Orthophosphate (R00762, EC 3.1.3.11). Catalysed by fructose-1,6-bisphosphatase I: Smal_0020.
D-Fructose 6-phosphate <=> D-Fructose 1,6-bisphosphate. Diphosphate + D-Fructose 6-phosphate <=> Orthophosphate + D-Fructose 1,6-bisphosphate (R00764, EC 2.7.1.90). Catalysed by ATP-dependent phosphofructokinase / diphosphate-dependent phosphofructokinase: Smal_3303.
2-Oxoadipate <=> Glutaryl-CoA. 2-Oxoadipate + CoA + NAD+ <=> Glutaryl-CoA + CO2 + NADH + H+ (R01933, EC 1.2.1.-). Catalysed by dihydrolipoyl dehydrogenase: Smal_2632, Smal_3520; 2-oxoglutarate dehydrogenase E2 component (dihydrolipoamide succinyltransferase): Smal_2631.
Glutaryl-CoA <=> Crotonoyl-CoA. Glutaryl-CoA + Electron-transferring flavoprotein <=> Crotonoyl-CoA + Reduced electron-transferring flavoprotein + CO2 (R02488, EC 1.3.8.6). Catalysed by glutaryl-CoA dehydrogenase: Smal_0159.
Indole <=> L-Tryptophan. L-Serine + Indole <=> L-Tryptophan + H2O (R00674, EC 4.2.1.20). Catalysed by tryptophan synthase alpha chain: Smal_2841; tryptophan synthase beta chain: Smal_2843.
S-Adenosyl-L-methionine <=> S-Adenosylmethioninamine. S-Adenosyl-L-methionine + H+ <=> S-Adenosylmethioninamine + CO2 (R00178, EC 4.1.1.50). Catalysed by S-adenosylmethionine decarboxylase: Smal_3714.
L-Arginine <=> Urea + L-Ornithine. L-Arginine + H2O <=> L-Ornithine + Urea (R00551, EC 3.5.3.1). Catalysed by arginase: Smal_0238.
L-Arginine <=> Agmatine. L-Arginine <=> Agmatine + CO2 (R00566, EC 4.1.1.19). Catalysed by arginine decarboxylase: Smal_2393; arginine decarboxylase: Smal_3768.
Agmatine <=> N-Carbamoylputrescine. Agmatine + H2O <=> N-Carbamoylputrescine + Ammonia (R01416, EC 3.5.3.12). Catalysed by agmatine deiminase: Smal_2561.
Prephenate <=> 3-(4-Hydroxyphenyl)pyruvate. Prephenate + NAD+ <=> 3-(4-Hydroxyphenyl)pyruvate + CO2 + NADH + H+ (R01728, EC 1.3.1.12). Catalysed by prephenate dehydrogenase: Smal_1605.
Isocitrate <=> 2-Oxoglutarate. Isocitrate + NAD+ <=> 2-Oxoglutarate + CO2 + NADH + H+ (R00709, EC 1.1.1.41). Catalysed by isocitrate dehydrogenase (NAD+): Smal_0828.
Isocitrate <=> Oxalosuccinate. Isocitrate + NADP+ <=> Oxalosuccinate + NADPH + H+ (R01899, EC 1.1.1.42). Catalysed by isocitrate dehydrogenase: Smal_3684.
Oxalosuccinate <=> 2-Oxoglutarate. Oxalosuccinate <=> 2-Oxoglutarate + CO2 (R00268, EC 1.1.1.42). Catalysed by isocitrate dehydrogenase: Smal_3684.
(S)-Malate <=> Oxaloacetate. (S)-Malate + Quinone <=> Oxaloacetate + Hydroquinone (R00361, EC 1.1.5.4). Catalysed by malate dehydrogenase (quinone): Smal_1083.
(S)-Malate <=> Fumarate. (S)-Malate <=> Fumarate + H2O (R01082, EC 4.2.1.2). Catalysed by fumarate hydratase, class I: Smal_2655; fumarate hydratase, class II: Smal_2626.
D-Glucose 1-phosphate <=> alpha-D-Glucose 6-phosphate (R00959, EC 5.4.2.2). Catalysed by phosphomannomutase / phosphoglucomutase: Smal_0286, Smal_0509.
alpha-D-Glucose 6-phosphate <=> beta-D-Glucose 6-phosphate (R02739, EC 5.1.3.15, 5.3.1.9). Catalysed by glucose-6-phosphate 1-epimerase: Smal_3996; glucose-6-phosphate isomerase: Smal_1521.
beta-D-Glucose 6-phosphate <=> D-Glucono-1,5-lactone 6-phosphate. beta-D-Glucose 6-phosphate + NADP+ <=> D-Glucono-1,5-lactone 6-phosphate + NADPH + H+ (R02736, EC 1.1.1.363, 1.1.1.49). Catalysed by glucose-6-phosphate 1-dehydrogenase: Smal_1531.
D-Glucono-1,5-lactone 6-phosphate <=> 6-Phospho-D-gluconate. D-Glucono-1,5-lactone 6-phosphate + H2O <=> 6-Phospho-D-gluconate (R02035, EC 3.1.1.31). Catalysed by 6-phosphogluconolactonase: Smal_1529.
6-Phospho-D-gluconate <=> D-Ribulose 5-phosphate. 6-Phospho-D-gluconate + NADP+ <=> D-Ribulose 5-phosphate + CO2 + NADPH + H+ (R01528, EC 1.1.1.44). Catalysed by 6-phosphogluconate dehydrogenase: Smal_3438.
6-Phospho-D-gluconate <=> D-Ribulose 5-phosphate. 6-Phospho-D-gluconate + NAD+ <=> D-Ribulose 5-phosphate + CO2 + NADH + H+ (R10221, EC 1.1.1.343). Catalysed by 6-phosphogluconate dehydrogenase: Smal_3438.
beta-D-Glucose 6-phosphate <=> D-Glucono-1,5-lactone 6-phosphate. beta-D-Glucose 6-phosphate + NAD+ <=> D-Glucono-1,5-lactone 6-phosphate + NADH + H+ (R10907, EC 1.1.1.363). Catalysed by glucose-6-phosphate 1-dehydrogenase: Smal_1531.
alpha-D-Glucose 6-phosphate <=> beta-D-Fructose 6-phosphate (R02740, EC 5.3.1.9). Catalysed by glucose-6-phosphate isomerase: Smal_1521.
alpha-D-Glucose 6-phosphate <=> D-Fructose 6-phosphate (R13199, EC 5.3.1.9). Catalysed by glucose-6-phosphate isomerase: Smal_1521.
D-Glucose 1-phosphate <=> D-Glucose 6-phosphate (R08639, EC 5.4.2.2). Catalysed by phosphomannomutase / phosphoglucomutase: Smal_0286, Smal_0509.
D-Glucose 6-phosphate <=> D-Glucose. ATP + D-Glucose <=> ADP + D-Glucose 6-phosphate (R00299, EC 2.7.1.2). Catalysed by glucokinase: Smal_1530, Smal_1766, Smal_3425.
D-Glucose <=> D-Glucono-1,5-lactone. D-Glucose + Ubiquinone <=> D-Glucono-1,5-lactone + Ubiquinol (R06620, EC 1.1.5.2). Catalysed by quinoprotein glucose dehydrogenase: Smal_2577.
D-Glucose 6-phosphate <=> D-Fructose 6-phosphate (R00771, EC 5.3.1.9). Catalysed by glucose-6-phosphate isomerase: Smal_1521.
1D-myo-Inositol 3-phosphate <=> myo-Inositol. 1D-myo-Inositol 3-phosphate + H2O <=> myo-Inositol + Orthophosphate (R01187, EC 3.1.3.25). Catalysed by myo-inositol-1(or 4)-monophosphatase: Smal_2747.
L-Homoserine <=> O-Succinyl-L-homoserine. Succinyl-CoA + L-Homoserine <=> CoA + O-Succinyl-L-homoserine (R01777, EC 2.3.1.46). Catalysed by homoserine O-acetyltransferase/O-succinyltransferase: Smal_2708, Smal_3051.
O-Succinyl-L-homoserine <=> Succinate + L-Cystathionine. O-Succinyl-L-homoserine + L-Cysteine <=> L-Cystathionine + Succinate (R03260, EC 2.5.1.48). Catalysed by cystathionine gamma-synthase: Smal_3050.
Succinate <=> Succinyl-CoA. ATP + Succinate + CoA <=> ADP + Orthophosphate + Succinyl-CoA (R00405, EC 6.2.1.5). Catalysed by succinyl-CoA synthetase alpha subunit: Smal_3163; succinyl-CoA synthetase beta subunit: Smal_3164.
Succinate <=> Fumarate. Quinone + Succinate <=> Hydroquinone + Fumarate (R02164, EC 1.3.5.1). Catalysed by succinate dehydrogenase flavoprotein subunit: Smal_1537; succinate dehydrogenase iron-sulfur subunit: Smal_1538; succinate dehydrogenase cytochrome b subunit: Smal_1535; succinate dehydrogenase membrane anchor subunit: Smal_1536.
Succinate <=> Succinyl-CoA. Succinyl-CoA + Acetate <=> Acetyl-CoA + Succinate (R10343, EC 2.8.3.18). Catalysed by succinyl-CoA:acetate CoA-transferase: Smal_0350.
L-Threonine <=> 2-Oxobutanoate. L-Threonine <=> 2-Oxobutanoate + Ammonia (R00996, EC 4.3.1.19). Catalysed by threonine dehydratase: Smal_3331, Smal_3833.
beta-Citronellol <=> (R)-(+)-Citronellal. beta-Citronellol + NAD+ <=> (R)-(+)-Citronellal + NADH + H+ (R10125, EC 1.1.1.-). Catalysed by citronellol/citronellal dehydrogenase: Smal_3295.
Penicillin <=> 6-Aminopenicillanate. Penicillin + H2O <=> Carboxylate + 6-Aminopenicillanate (R02170, EC 3.5.1.11). Catalysed by penicillin G amidase: Smal_1282.
Penicillin <=> Penicilloic acid. Penicillin + H2O <=> Penicilloic acid (R06363, EC 3.5.2.6). Catalysed by beta-lactamase class A: Smal_3136.
Fe-coproporphyrin III <=> Coproporphyrin III. Fe-coproporphyrin III + 2 H+ <=> Coproporphyrin III + Fe2+ (R11329, EC 4.99.1.9). Catalysed by protoporphyrin/coproporphyrin ferrochelatase: Smal_3991.
Aminofructose 6-phosphate <=> Iminoerythrose 4-phosphate. Aminofructose 6-phosphate + D-Ribose 5-phosphate <=> Iminoerythrose 4-phosphate + Sedoheptulose 7-phosphate (R06590, EC 2.2.1.1). Catalysed by transketolase: Smal_3228.
AMP <=> ADP. ATP + AMP <=> 2 ADP (R00127, EC 2.7.4.3). Catalysed by adenylate kinase: Smal_3302.
IMP <=> 1-(5'-Phosphoribosyl)-5-formamido-4-imidazolecarboxamide. IMP + H2O <=> 1-(5'-Phosphoribosyl)-5-formamido-4-imidazolecarboxamide (R01127, EC 3.5.4.10). Catalysed by phosphoribosylaminoimidazolecarboxamide formyltransferase / IMP cyclohydrolase: Smal_3662.
IMP <=> Xanthosine 5'-phosphate. IMP + NAD+ + H2O <=> Xanthosine 5'-phosphate + NADH + H+ (R01130, EC 1.1.1.205). Catalysed by IMP dehydrogenase: Smal_1670.
Xanthosine 5'-phosphate <=> Xanthine. Xanthosine 5'-phosphate + Diphosphate <=> Xanthine + 5-Phospho-alpha-D-ribose 1-diphosphate (R02142, EC 2.4.2.8). Catalysed by hypoxanthine phosphoribosyltransferase: Smal_2967.
Xanthosine 5'-phosphate <=> Xanthosine. Xanthosine 5'-phosphate + H2O <=> Xanthosine + Orthophosphate (R02719, EC 3.1.3.5). Catalysed by 5'-nucleotidase: Smal_2603; 5'/3'-nucleotidase: Smal_1458.
L-Asparagine <=> L-Aspartate. L-Asparagine + H2O <=> L-Aspartate + Ammonia (R00485, EC 3.5.1.1). Catalysed by L-asparaginase: Smal_0713; L-asparaginase / beta-aspartyl-peptidase: Smal_0741.
L-Asparagine <=> L-Aspartate. ATP + L-Aspartate + L-Glutamine + H2O <=> AMP + Diphosphate + L-Asparagine + L-Glutamate (R00578, EC 6.3.5.4). Catalysed by asparagine synthase (glutamine-hydrolysing): Smal_0474, Smal_1280, Smal_2051, Smal_2639.
N-Acetylornithine <=> L-Ornithine. N-Acetylornithine + H2O <=> Acetate + L-Ornithine (R00669, EC 3.5.1.16). Catalysed by acetylornithine deacetylase: Smal_2727.
Ethanol <=> Acetaldehyde. Ethanol + NADP+ <=> Acetaldehyde + NADPH + H+ (R00746, EC 1.1.1.2). Catalysed by alcohol dehydrogenase (NADP+): Smal_3396.
Ethanol <=> Acetaldehyde. Ethanol + NAD+ <=> Acetaldehyde + NADH + H+ (R00754, EC 1.1.1.1). Catalysed by S-(hydroxymethyl)glutathione dehydrogenase / alcohol dehydrogenase: Smal_3387; alcohol dehydrogenase, propanol-preferring: Smal_0028.
5-Phosphoribosylamine <=> 5-Phospho-alpha-D-ribose 1-diphosphate. 5-Phosphoribosylamine + Diphosphate + L-Glutamate <=> L-Glutamine + 5-Phospho-alpha-D-ribose 1-diphosphate + H2O (R01072, EC 2.4.2.14). Catalysed by amidophosphoribosyltransferase: Smal_0812.
L-Leucine <=> 4-Methyl-2-oxopentanoate. L-Leucine + H2O + NAD+ <=> 4-Methyl-2-oxopentanoate + Ammonia + NADH + H+ (R01088, EC 1.4.1.9). Catalysed by leucine dehydrogenase: Smal_2953.
L-Leucine <=> 4-Methyl-2-oxopentanoate. L-Leucine + 2-Oxoglutarate <=> 4-Methyl-2-oxopentanoate + L-Glutamate (R01090, EC 2.6.1.42). Catalysed by branched-chain amino acid aminotransferase: Smal_0708.
Butanoyl-CoA <=> Crotonoyl-CoA. Butanoyl-CoA + NAD+ <=> Crotonoyl-CoA + NADH + H+ (R01171, EC 1.3.1.44). Catalysed by enoyl-[acyl-carrier protein] reductase / trans-2-enoyl-CoA reductase (NAD+): Smal_1619.
beta-D-Glucose <=> beta-D-Glucose 6-phosphate. ATP + beta-D-Glucose <=> ADP + beta-D-Glucose 6-phosphate (R01600, EC 2.7.1.2). Catalysed by glucokinase: Smal_1530, Smal_1766, Smal_3425.
alpha-D-Glucose <=> alpha-D-Glucose 6-phosphate. ATP + alpha-D-Glucose <=> ADP + alpha-D-Glucose 6-phosphate (R01786, EC 2.7.1.2). Catalysed by glucokinase: Smal_1530, Smal_1766, Smal_3425.
(S)-3-Hydroxybutanoyl-CoA <=> Acetoacetyl-CoA. (S)-3-Hydroxybutanoyl-CoA + NAD+ <=> Acetoacetyl-CoA + NADH + H+ (R01975, EC 1.1.1.35). Catalysed by 3-hydroxyacyl-CoA dehydrogenase / enoyl-CoA hydratase / 3-hydroxybutyryl-CoA epimerase: Smal_2982.
N-Acetylornithine <=> N-Acetyl-L-glutamate 5-semialdehyde. N-Acetylornithine + 2-Oxoglutarate <=> N-Acetyl-L-glutamate 5-semialdehyde + L-Glutamate (R02283, EC 2.6.1.11). Catalysed by acetylornithine/N-succinyldiaminopimelate aminotransferase: Smal_3291.
Prunasin <=> Mandelonitrile. Prunasin + H2O <=> Mandelonitrile + D-Glucose (R02558, EC 3.2.1.21). Catalysed by beta-glucosidase: Smal_0331, Smal_2371.
Tropine <=> Tropinone. Tropine + NADP+ <=> Tropinone + NADPH + H+ (R02832, EC 1.1.1.206). Catalysed by tropinone reductase I: Smal_3595.
Prunasin <=> Amygdalin. Prunasin + D-Glucose <=> Amygdalin + H2O (R02985, EC 3.2.1.21). Catalysed by beta-glucosidase: Smal_0331, Smal_2371.
(S)-3-Hydroxybutanoyl-CoA <=> Crotonoyl-CoA. (S)-3-Hydroxybutanoyl-CoA <=> Crotonoyl-CoA + H2O (R03026, EC 4.2.1.150, 4.2.1.17). Catalysed by short-chain-enoyl-CoA hydratase: Smal_1316; 3-hydroxyacyl-CoA dehydrogenase / enoyl-CoA hydratase / 3-hydroxybutyryl-CoA epimerase: Smal_2982.
Links (S)-2-Methylbutanoyl-CoA and CoA. (S)-2-Methylbutanoyl-CoA + Enzyme N6-(dihydrolipoyl)lysine <=> CoA + [Dihydrolipoyllysine-residue (2-methylpropanoyl)transferase] S-(2-methylbutanoyl)dihydrolipoyllysine (R03174, EC 2.3.1.168). Catalysed by 2-oxoisovalerate dehydrogenase E2 component (dihydrolipoyl transacylase): Smal_3749.
5-Phosphoribosylamine <=> 5'-Phosphoribosylglycinamide. ATP + 5-Phosphoribosylamine + Glycine <=> ADP + Orthophosphate + 5'-Phosphoribosylglycinamide (R04144, EC 6.3.4.13). Catalysed by phosphoribosylamine---glycine ligase: Smal_3665.
5'-Phosphoribosylglycinamide <=> 5'-Phosphoribosyl-N-formylglycinamide. 10-Formyltetrahydrofolate + 5'-Phosphoribosylglycinamide <=> Tetrahydrofolate + 5'-Phosphoribosyl-N-formylglycinamide (R04325, EC 2.1.2.2). Catalysed by phosphoribosylglycinamide formyltransferase 1: Smal_0965.
5'-Phosphoribosyl-N-formylglycinamide <=> 2-(Formamido)-N1-(5'-phosphoribosyl)acetamidine. ATP + 5'-Phosphoribosyl-N-formylglycinamide + L-Glutamine + H2O <=> ADP + Orthophosphate + 2-(Formamido)-N1-(5'-phosphoribosyl)acetamidine + L-Glutamate (R04463, EC 6.3.5.3). Catalysed by phosphoribosylformylglycinamidine synthase: Smal_0543.
2-(Formamido)-N1-(5'-phosphoribosyl)acetamidine <=> Aminoimidazole ribotide. ATP + 2-(Formamido)-N1-(5'-phosphoribosyl)acetamidine <=> ADP + Orthophosphate + Aminoimidazole ribotide (R04208, EC 6.3.3.1). Catalysed by phosphoribosylformylglycinamidine cyclo-ligase: Smal_0969.
Aminoimidazole ribotide <=> 5-Carboxyamino-1-(5-phospho-D-ribosyl)imidazole. ATP + Aminoimidazole ribotide + HCO3- <=> ADP + Orthophosphate + 5-Carboxyamino-1-(5-phospho-D-ribosyl)imidazole (R07404, EC 6.3.4.18). Catalysed by 5-(carboxyamino)imidazole ribonucleotide synthase: Smal_1371.
5-Carboxyamino-1-(5-phospho-D-ribosyl)imidazole <=> 1-(5-Phospho-D-ribosyl)-5-amino-4-imidazolecarboxylate (R07405, EC 5.4.99.18). Catalysed by 5-(carboxyamino)imidazole ribonucleotide mutase: Smal_1370.
1-(5-Phospho-D-ribosyl)-5-amino-4-imidazolecarboxylate <=> 1-(5'-Phosphoribosyl)-5-amino-4-(N-succinocarboxamide)-imidazole. ATP + 1-(5-Phospho-D-ribosyl)-5-amino-4-imidazolecarboxylate + L-Aspartate <=> ADP + Orthophosphate + 1-(5'-Phosphoribosyl)-5-amino-4-(N-succinocarboxamide)-imidazole (R04591, EC 6.3.2.6). Catalysed by phosphoribosylaminoimidazole-succinocarboxamide synthase: Smal_3727.
1-(5'-Phosphoribosyl)-5-amino-4-(N-succinocarboxamide)-imidazole <=> 1-(5'-Phosphoribosyl)-5-amino-4-imidazolecarboxamide. 1-(5'-Phosphoribosyl)-5-amino-4-(N-succinocarboxamide)-imidazole <=> Fumarate + 1-(5'-Phosphoribosyl)-5-amino-4-imidazolecarboxamide (R04559, EC 4.3.2.2). Catalysed by adenylosuccinate lyase: Smal_2627.
1-(5'-Phosphoribosyl)-5-amino-4-imidazolecarboxamide <=> 1-(5'-Phosphoribosyl)-5-formamido-4-imidazolecarboxamide. 10-Formyltetrahydrofolate + 1-(5'-Phosphoribosyl)-5-amino-4-imidazolecarboxamide <=> Tetrahydrofolate + 1-(5'-Phosphoribosyl)-5-formamido-4-imidazolecarboxamide (R04560, EC 2.1.2.3). Catalysed by phosphoribosylaminoimidazolecarboxamide formyltransferase / IMP cyclohydrolase: Smal_3662.
5'-Phosphoribosylglycinamide <=> 5'-Phosphoribosyl-N-formylglycinamide. Formate + ATP + 5'-Phosphoribosylglycinamide <=> ADP + Orthophosphate + 5'-Phosphoribosyl-N-formylglycinamide (R06974, EC 6.3.1.21). Catalysed by phosphoribosylglycinamide formyltransferase 2: Smal_1107.
(2S,3S)-3-Hydroxy-2-methylbutanoyl-CoA <=> 2-Methylacetoacetyl-CoA. (2S,3S)-3-Hydroxy-2-methylbutanoyl-CoA + NAD+ <=> 2-Methylacetoacetyl-CoA + NADH + H+ (R04203, EC 1.1.1.35). Catalysed by 3-hydroxyacyl-CoA dehydrogenase / enoyl-CoA hydratase / 3-hydroxybutyryl-CoA epimerase: Smal_2982.
(2S,3S)-3-Hydroxy-2-methylbutanoyl-CoA <=> 2-Methylbut-2-enoyl-CoA. (2S,3S)-3-Hydroxy-2-methylbutanoyl-CoA <=> 2-Methylbut-2-enoyl-CoA + H2O (R04204, EC 4.2.1.17). Catalysed by 3-hydroxyacyl-CoA dehydrogenase / enoyl-CoA hydratase / 3-hydroxybutyryl-CoA epimerase: Smal_2982.
2-Octaprenyl-6-methoxy-1,4-benzoquinone <=> 2-Octaprenyl-3-methyl-6-methoxy-1,4-benzoquinone. 2-Octaprenyl-6-methoxy-1,4-benzoquinone + S-Adenosyl-L-methionine <=> 2-Octaprenyl-3-methyl-6-methoxy-1,4-benzoquinone + S-Adenosyl-L-homocysteine (R04990). Catalysed by demethylmenaquinone methyltransferase / 2-methoxy-6-polyprenyl-1,4-benzoquinol methylase: Smal_3460.
2-Octaprenyl-3-methyl-5-hydroxy-6-methoxy-1,4-benzoquinone <=> Ubiquinone-8. 2-Octaprenyl-3-methyl-5-hydroxy-6-methoxy-1,4-benzoquinone + S-Adenosyl-L-methionine <=> Ubiquinone-8 + S-Adenosyl-L-homocysteine (R05614, EC 2.1.1.64). Catalysed by 2-polyprenyl-6-hydroxyphenyl methylase / 3-demethylubiquinone-9 3-methyltransferase: Smal_2740.
UDP-glucose <=> D-Glucose 1-phosphate. UTP + D-Glucose 1-phosphate <=> Diphosphate + UDP-glucose (R00289, EC 2.7.7.9). Catalysed by UTP--glucose-1-phosphate uridylyltransferase: Smal_1652.
D-Fructose <=> D-Fructose 6-phosphate. ATP + D-Fructose <=> ADP + D-Fructose 6-phosphate (R00760, EC 2.7.1.4). Catalysed by fructokinase: Smal_1777.
Sucrose <=> D-Fructose. Sucrose + H2O <=> D-Fructose + D-Glucose (R00801, EC 3.2.1.20). Catalysed by alpha-glucosidase: Smal_1017, Smal_1019, Smal_3814.
UDP-glucose <=> alpha,alpha'-Trehalose 6-phosphate. UDP-glucose + alpha-D-Glucose 6-phosphate <=> UDP + alpha,alpha'-Trehalose 6-phosphate (R02737, EC 2.4.1.15). Catalysed by trehalose 6-phosphate synthase: Smal_3155.
alpha,alpha'-Trehalose 6-phosphate <=> alpha,alpha-Trehalose. alpha,alpha'-Trehalose 6-phosphate + H2O <=> alpha,alpha-Trehalose + Orthophosphate (R02778, EC 3.1.3.12). Catalysed by trehalose 6-phosphate phosphatase: Smal_3153.
(S)-3-Methyl-2-oxopentanoic acid + Enzyme N6-(lipoyl)lysine <=> [Dihydrolipoyllysine-residue (2-methylpropanoyl)transferase] S-(2-methylbutanoyl)dihydrolipoyllysine + CO2 (R04225, EC 1.2.4.4). Catalysed by 2-oxoisovalerate dehydrogenase E1 component subunit alpha: Smal_3746; 2-oxoisovalerate dehydrogenase E1 component subunit beta: Smal_3747; 2-oxoisovalerate dehydrogenase E1 component: Smal_2640.
Enzyme N6-(dihydrolipoyl)lysine + NAD+ <=> Enzyme N6-(lipoyl)lysine + NADH + H+ (R07618, EC 1.8.1.4). Catalysed by dihydrolipoyl dehydrogenase: Smal_2632, Smal_3520.

Other genes on the map:
Smal_1641: Nitrilase/cyanide hydratase and apolipoprotein N-acyltransferase [K12251; EC 3.5.1.53]

Name of this pathway: Biosynthesis of secondary metabolites - Stenotrophomonas maltophilia R551-3
KEGG pathway smt01110

Modules complete in this genome:
Valine/isoleucine biosynthesis, pyruvate => valine / 2-oxobutanoate => isoleucine (M00019)
Shikimate pathway, phosphoenolpyruvate + erythrose-4P => chorismate (M00022)
Tryptophan biosynthesis, chorismate => tryptophan (M00023)
Phenylalanine biosynthesis, chorismate => phenylpyruvate => phenylalanine (M00024)
Riboflavin biosynthesis, plants and bacteria, GTP => riboflavin/FMN/FAD (M00125)
Histidine biosynthesis, PRPP => histidine (M00026)
Glyoxylate cycle (M00012)
Pantothenate biosynthesis, valine/L-aspartate => pantothenate (M00119)
Threonine biosynthesis, aspartate => homoserine => threonine (M00018)
Heme biosynthesis, plants and bacteria, glutamate => heme (M00121)
Leucine biosynthesis, 2-oxoisovalerate => 2-oxoisocaproate (M00432)
dTDP-L-Rha biosynthesis, Glc-1P => dTDP-L-Rha (M00793)
